A KEGG organism pathway
Organism: Bacillus paramobilis (Prokaryotes > Bacteria > Bacilli > Bacillus)
Projected from a reference pathway through KEGG orthologs, so not all of it need apply to this organism.
Only part of this genome's gene assignments is listed here.

Reactions
- Nitrate => Nitrite. Nitrite + Acceptor + H2O <=> Nitrate + Reduced acceptor (R00798, EC 1.7.99.-). Catalysed by nitrate reductase / nitrite oxidoreductase, beta subunit: narH (AABL52_16455); nitrate reductase gamma subunit: narI (AABL52_16445).
- Nitrite => Ammonia. Ammonia + 3 NAD+ + 2 H2O <=> Nitrite + 3 NADH + 3 H+ (R00787, EC 1.7.1.4). Catalysed by nitrite reductase [NAD(P)H] large subunit: nirB (AABL52_16370).
- Nitrate => Nitrite. Nitrate + Hydroquinone <=> Nitrite + Quinone + H2O (R09497, EC 1.7.5.1). Catalysed by nitrate reductase / nitrite oxidoreductase, beta subunit: narH; nitrate reductase gamma subunit: narI.

Name of this pathway: Nitrogen cycle - Bacillus paramobilis
KEGG pathway bpam01310
Class: Pathway map
